Mergem of draft translated to metanetx (mergem v1.1.0) (natJimenez/eukaryo_methods): 3,8-divinyl-chlorophyllide a biosynthesis III (aerobic, light independent)
Organism: an organism or community that the file does not name
3 reactions and 3 genes.
The model file names no subsystems; reactions are grouped by the subsystem or pathway that their identifiers have in BiGG, VMH, KEGG or MetaCyc, so a group may be only a fragment of its pathway.

1. uroporphyrinogen decarboxylase (MNXR105140~)
   uroporphyrinogen-III + 4 H+ → coproporphyrinogen III + 4 CO2  (cytosol)
   Genes: gp_EGV__NINE____FOUR____SIX____ZERO____THREE______FOUR____SIX______ONE__

2. coproporphyrinogen III oxidase (MNXR96880~)
   coproporphyrinogen III + oxygen + 2 H+ → protoporphyrinogen IX + 2 CO2 + 2 H2O  (cytosol)
   Genes: gp_EGV__NINE____NINE____SEVEN____ZERO____EIGHT______FOUR____SIX______ONE__

3. protoporphyrinogen oxidase (MNXR146109~)
   protoporphyrinogen IX + 3 oxygen → protoporphyrin IX + 3 hydrogen peroxide  (cytosol)
   Genes: gp_EGW__ZERO____EIGHT____FIVE____SIX____ZERO______FOUR____SIX______ONE__

Genes: gp_EGW__ZERO____EIGHT____FIVE____SIX____ZERO______FOUR____SIX______ONE__, gp_EGV__NINE____NINE____SEVEN____ZERO____EIGHT______FOUR____SIX______ONE__, gp_EGV__NINE____FOUR____SIX____ZERO____THREE______FOUR____SIX______ONE__